A KEGG organism pathway
Organism: Escherichia coli O104:H4 2009EL-2050 (EAEC) (Prokaryotes > Bacteria > Enterobacteria > Escherichia)
Derived from the reference map by orthology, which does not show that the pathway is active here.

Reaction sequence 1
Step 1: 5-Phospho-alpha-D-ribose 1-diphosphate <=> 1-(5-Phospho-D-ribosyl)-ATP. 1-(5-Phospho-D-ribosyl)-ATP + Diphosphate <=> ATP + 5-Phospho-alpha-D-ribose 1-diphosphate (R01071, EC 2.4.2.17). Catalysed by ATP phosphoribosyltransferase: hisG (O3M_09285).
Step 2: 1-(5-Phospho-D-ribosyl)-ATP => Phosphoribosyl-AMP. 1-(5-Phospho-D-ribosyl)-ATP + H2O <=> Phosphoribosyl-AMP + Diphosphate (R04035, EC 3.6.1.31). Catalysed by phosphoribosyl-AMP cyclohydrolase / phosphoribosyl-ATP pyrophosphohydrolase: O3M_09250.
Step 3: Phosphoribosyl-AMP => 5-(5-Phospho-D-ribosylaminoformimino)-1-(5-phosphoribosyl)-imidazole-4-carboxamide. Phosphoribosyl-AMP + H2O <=> 5-(5-Phospho-D-ribosylaminoformimino)-1-(5-phosphoribosyl)-imidazole-4-carboxamide (R04037, EC 3.5.4.19). Catalysed by phosphoribosyl-AMP cyclohydrolase / phosphoribosyl-ATP pyrophosphohydrolase: O3M_09250.
Step 4: 5-(5-Phospho-D-ribosylaminoformimino)-1-(5-phosphoribosyl)-imidazole-4-carboxamide <=> N-(5'-Phospho-D-1'-ribulosylformimino)-5-amino-1-(5''-phospho-D-ribosyl)-4-imidazolecarboxamide (R04640, EC 5.3.1.16). Catalysed by phosphoribosylformimino-5-aminoimidazole carboxamide ribotide isomerase: O3M_09260.
Step 5: N-(5'-Phospho-D-1'-ribulosylformimino)-5-amino-1-(5''-phospho-D-ribosyl)-4-imidazolecarboxamide => D-erythro-1-(Imidazol-4-yl)glycerol 3-phosphate. N-(5'-Phospho-D-1'-ribulosylformimino)-5-amino-1-(5''-phospho-D-ribosyl)-4-imidazolecarboxamide + L-Glutamine <=> D-erythro-1-(Imidazol-4-yl)glycerol 3-phosphate + 1-(5'-Phosphoribosyl)-5-amino-4-imidazolecarboxamide + L-Glutamate (R04558, EC 4.3.2.10). Catalysed by imidazole glycerol-phosphate synthase subunit HisF: O3M_09255; imidazole glycerol-phosphate synthase subunit HisH: hisH (O3M_09265).
Step 6: D-erythro-1-(Imidazol-4-yl)glycerol 3-phosphate => 3-(Imidazol-4-yl)-2-oxopropyl phosphate. D-erythro-1-(Imidazol-4-yl)glycerol 3-phosphate <=> 3-(Imidazol-4-yl)-2-oxopropyl phosphate + H2O (R03457, EC 4.2.1.19). Catalysed by imidazoleglycerol-phosphate dehydratase / histidinol-phosphatase: O3M_09270.
Step 7: 3-(Imidazol-4-yl)-2-oxopropyl phosphate <=> L-Histidinol phosphate. L-Histidinol phosphate + 2-Oxoglutarate <=> 3-(Imidazol-4-yl)-2-oxopropyl phosphate + L-Glutamate (R03243, EC 2.6.1.9). Catalysed by histidinol-phosphate aminotransferase: O3M_09275.
Step 8: L-Histidinol phosphate => L-Histidinol. L-Histidinol phosphate + H2O <=> L-Histidinol + Orthophosphate (R03013, EC 3.1.3.15). Catalysed by imidazoleglycerol-phosphate dehydratase / histidinol-phosphatase: O3M_09270.
Step 9: L-Histidinol => L-Histidinal. L-Histidinol + NAD+ <=> L-Histidinal + NADH + H+ (R03012, EC 1.1.1.23). Catalysed by histidinol dehydrogenase: hisD (O3M_09280).
Step 10: L-Histidinal => L-Histidine. L-Histidinal + H2O + NAD+ <=> L-Histidine + NADH + H+ (R01163, EC 1.1.1.23). Catalysed by histidinol dehydrogenase: hisD.

Further reactions
  L-Glutamate + L-Cysteine => gamma-L-Glutamyl-L-cysteine. ATP + L-Glutamate + L-Cysteine <=> ADP + Orthophosphate + gamma-L-Glutamyl-L-cysteine (R00894, EC 6.3.2.2). Catalysed by glutamate---cysteine ligase: O3M_06160.

Name of this pathway: Histidine metabolism - Escherichia coli O104:H4 2009EL-2050 (EAEC)
KEGG pathway esm00340
Class: Metabolism > Amino acid metabolism

Modules complete in this genome
  Histidine biosynthesis, PRPP => histidine (M00026)
